One subsystem of Streptococcus_pyogenes_M1_GAS_SEED_model (yw595/SEED), a genome-scale metabolic model of Streptococcus pyogenes M1 GAS: 3 reactions and 3 genes.
The model file names no subsystems; reactions are grouped by the subsystem or pathway that their identifiers have in BiGG, VMH, KEGG or MetaCyc, so a group may be only a fragment of its pathway.

1. acetyl-CoA:enzyme N6-(dihydrolipoyl)lysine S-acetyltransferase, EC 2.3.1.12
   Acetyl-CoA + Dihydrolipoamide <-> CoA + S-Acetyldihydrolipoamide  (cytosol)
   Genes: peg.778

2. alpha-D-Glucose 1-phosphate 1,6-phosphomutase, EC 5.4.2.5
   Glucose-1-phosphate <-> D-glucose-6-phosphate  (cytosol)
   Genes: peg.939

3. alpha-D-Glucose 6-phosphate ketol-isomerase, EC 5.1.3.15
   D-glucose-6-phosphate <-> beta-D-Glucose 6-phosphate  (cytosol)
   Genes: peg.160

Genes: peg.160, peg.778, peg.939

Subsystem: Glycolysis / Gluconeogenesis